Glycine, serine, alanine, and threonine metabolism in Escherichia coli MP021552 7
Subsystem of AGORA2 Escherichia coli MP021552 7, a genome-scale metabolic model of Escherichia coli MP021552 7, version 2.01. It holds 23 reactions and 41 genes.

- ammonioacetone + Water + O2 => Hydrogen peroxide + methylglyoxal + Ammonium in the cytosol. Aminoacetone:Oxygen Oxidoreductase (Deaminating) (Flavin-Containing) (EC 1.4.3.21, 1.4.3.4, 1.4.3.6), encoded by ECMP0215527_RS11535. Rhea 28189; KEGG R02529; MetaNetX MNXR95149.
- L-aspartate + ATP => 4-Phospho-L-aspartate + ADP in the cytosol. aspartate kinase, irreversible, encoded by 1116132.3.5035.peg or 1116132.3.5128.peg or 1116132.3.5602.peg.
- L-Aspartate 4-semialdehyde + Nicotinamide adenine dinucleotide phosphate + hydrogenphosphate <=> 4-Phospho-L-aspartate + proton + Nicotinamide adenine dinucleotide phosphate - reduced in the cytosol. aspartate-semialdehyde dehydrogenase (EC 1.2.1.11), encoded by 1116132.3.3255_2.peg or 1116132.3.4471_2.peg. MetaNetX MNXR832.
- Choline + Nicotinamide adenine dinucleotide => betaine aldehyde + proton + Nicotinamide adenine dinucleotide - reduced in the cytosol. choline dehydrogenase (EC 1.1.1.-, 1.1.1.1), encoded by ECMP0215527_RS04685 or (ECMP0215527_RS11995 or ECMP0215527_RS27290 or ECMP0215527_RS04755 or WP_000737352.1 or ECMP0215527_RS23550 or ECMP0215527_RS10815 or WP_000855625.1). Rhea 33054; KEGG R08557; MetaNetX MNXR96697.
- betaine aldehyde + Water + Nicotinamide adenine dinucleotide => glycine betaine + 2 proton + Nicotinamide adenine dinucleotide - reduced in the cytosol. betaine-aldehyde dehydrogenase (EC 1.2.1.8), encoded by ECMP0215527_RS04690. Rhea 15308; KEGG R02565; MetaNetX MNXR96237.
- betaine aldehyde + Water + Nicotinamide adenine dinucleotide phosphate => glycine betaine + 2 proton + Nicotinamide adenine dinucleotide phosphate - reduced in the cytosol. betaine-aldehyde dehydrogenase (EC 1.2.1.8), encoded by ECMP0215527_RS04690. Rhea 30070; KEGG R02566; MetaNetX MNXR96238.
- L-homoserine + Nicotinamide adenine dinucleotide <=> L-Aspartate 4-semialdehyde + proton + Nicotinamide adenine dinucleotide - reduced in the cytosol. homoserine dehydrogenase (NADH) (EC 1.1.1.3), encoded by 1116132.3.5035_1.peg or 1116132.3.5602_1.peg. MetaNetX MNXR3044.
- L-homoserine + Nicotinamide adenine dinucleotide phosphate <=> L-Aspartate 4-semialdehyde + proton + Nicotinamide adenine dinucleotide phosphate - reduced in the cytosol. homoserine dehydrogenase (NADPH) (EC 1.1.1.3), encoded by 1116132.3.5035.peg or 1116132.3.5602.peg. MetaNetX MNXR3045.
- ATP + L-homoserine => ADP + proton + O-phosphonato-L-homoserine(2-) in the cytosol. homoserine kinase (EC 2.7.1.39), encoded by 1116132.3.5603_6.peg. Rhea 13988; KEGG R01771; MetaNetX MNXR100737.
- Water + O-phosphonato-L-homoserine(2-) => hydrogenphosphate + L-threonine in the cytosol. Threonine Synthase (EC 4.2.3.1), encoded by 1116132.3.5604.peg. KEGG R01466; MetaNetX MNXR104846.
- L-threonine => Acetaldehyde + Glycine in the cytosol. Threonine aldolase, encoded by 1116132.3.1615.peg.
- Glycine + proton + Lipoylprotein => S-Aminomethyldihydrolipoylprotein + Carbon dioxide in the cytosol. glycine-cleavage complex (EC 1.4.4.2), encoded by ECMP0215527_RS19475. MetaNetX MNXR55549.
- S-Aminomethyldihydrolipoylprotein + 5,6,7,8-Tetrahydrofolate => Dihydrolipolprotein + 5,10-Methylenetetrahydrofolate + Ammonium in the cytosol. glycine cleavage complex (EC 2.1.2.10), encoded by (ECMP0215527_RS19480 and ECMP0215527_RS19485) or (WP_001028614.1 or ECMP0215527_RS17415). MetaNetX MNXR82977.
- Dihydrolipolprotein + Nicotinamide adenine dinucleotide => proton + Lipoylprotein + Nicotinamide adenine dinucleotide - reduced in the cytosol. glycine-cleavage complex (EC 1.8.1.4), encoded by ECMP0215527_RS03745 or (ECMP0215527_RS19480 and ECMP0215527_RS19475) or (ECMP0215527_RS19480 and unknown genes. MetaNetX MNXR2572.
- L-serine + 5,6,7,8-Tetrahydrofolate <=> Glycine + Water + 5,10-Methylenetetrahydrofolate in the cytosol. Glycine Hydroxymethyltransferase, Reversible (EC 2.1.2.1), encoded by 1116132.3.3497.peg. Rhea 15484; KEGG R00945; MetaNetX MNXR100142.
- Acetyl-CoA + Glycine <=> L-2-amino-3-oxobutanoic acid + Coenzyme A in the cytosol. glycine C-acetyltransferase (EC 2.3.1.29), encoded by 1116132.3.3941_5.peg or 1116132.3.3942_5.peg or 1116132.3.4705_4.peg. MetaNetX MNXR69171.
- Nicotinamide adenine dinucleotide + L-threonine => L-2-amino-3-oxobutanoic acid + proton + Nicotinamide adenine dinucleotide - reduced in the cytosol. L-threonine dehydrogenase (EC 1.1.1.103), encoded by 1116132.3.4704.peg. MetaNetX MNXR69968.
- L-threonine => 2-Oxobutanoate + Ammonium in the cytosol. L-Threonine Deaminase (EC 4.3.1.19), encoded by 1116132.3.4148_2.peg or 1116132.3.4859_3.peg. KEGG R00996; MetaNetX MNXR104714.
- Water + proton + O-Carbamoyl-L-serine <=> Carbon dioxide + 2 Ammonium + Pyruvate in the cytosol. O-carbamoyl-L-serine ammonia-lyase (decarboxylating; pyruvate-forming), encoded by WP_000624302.1 or WP_000626396.1.
- 3-Phospho-D-glycerate + Nicotinamide adenine dinucleotide <=> 3-phosphonatooxypyruvate(3-) + proton + Nicotinamide adenine dinucleotide - reduced in the cytosol. 3-Phospho-D-glycerateNAD+ 2-oxidoreductase (EC 1.1.1.95), encoded by 1116132.3.1785.peg or 1116132.3.3857.peg. MetaNetX MNXR4184.
- 3-phosphonatooxypyruvate(3-) + L-glutamate => 2-Oxoglutarate + O-Phospho-L-serine in the cytosol. Phosphoserine Transaminase (EC 2.6.1.52), encoded by 1116132.3.1653_2.peg. Rhea 14332; KEGG R04173; MetaNetX MNXR103225.
- Water + O-Phospho-L-serine => hydrogenphosphate + L-serine in the cytosol. Phosphoserine Phosphatase (L-Serine) (EC 3.1.3.3), encoded by 1116132.3.5585_4.peg. Rhea 21211; KEGG R00582; MetaNetX MNXR103260.
- D-serine => Ammonium + Pyruvate in the cytosol. d_Serine deaminase (EC 4.3.1.18), encoded by ECMP0215527_RS16740 or WP_000426427.1. MetaNetX MNXR84189.